A KEGG organism pathway
Organism: Limosilactobacillus reuteri subsp. reuteri JCM 1112 (Prokaryotes > Bacteria > Bacilli > Limosilactobacillus)
Projected from a reference pathway through KEGG orthologs, so not all of it need apply to this organism.

## Reaction sequence 1 (genes listed for only part of it)
1. L-Glutamate => 4-Aminobutanoate. Reaction R00261. No gene is listed for this step.
2. 4-Aminobutanoate <=> Succinate semialdehyde. 4-Aminobutanoate + 2-Oxoglutarate <=> Succinate semialdehyde + L-Glutamate (R01648, EC 2.6.1.19). Catalysed by 4-aminobutyrate aminotransferase: LAR_0189.
3. Succinate semialdehyde => Succinate. Succinate semialdehyde + NAD+ + H2O <=> Succinate + NADH + H+ (R00713, EC 1.2.1.16). Catalysed by succinate-semialdehyde dehydrogenase / glutarate-semialdehyde dehydrogenase: LAR_0033. Alternatively: Succinate semialdehyde + NADP+ + H2O <=> Succinate + NADPH + H+ (R00714, EC 1.2.1.16, 1.2.1.79). Catalysed by succinate-semialdehyde dehydrogenase / glutarate-semialdehyde dehydrogenase: LAR_0033.

## Further reactions
Acetyl-CoA <=> Acetoacetyl-CoA. 2 Acetyl-CoA <=> CoA + Acetoacetyl-CoA (R00238, EC 2.3.1.9). Catalysed by acetyl-CoA C-acetyltransferase: LAR_0050.
Acetoacetyl-CoA + Acetyl-CoA => (S)-3-Hydroxy-3-methylglutaryl-CoA. (S)-3-Hydroxy-3-methylglutaryl-CoA + CoA <=> Acetyl-CoA + H2O + Acetoacetyl-CoA (R01978, EC 2.3.3.10). Catalysed by hydroxymethylglutaryl-CoA synthase: LAR_0649.
Pyruvate => (S)-2-Acetolactate. (S)-2-Acetolactate + CO2 <=> 2 Pyruvate (R00226, EC 2.2.1.6). Catalysed by acetolactate synthase I/II/III large subunit: LAR_0126.
(S)-2-Acetolactate => (R)-Acetoin. (S)-2-Acetolactate <=> (R)-Acetoin + CO2 (R02948, EC 4.1.1.5). Catalysed by acetolactate decarboxylase: LAR_0127.
(R)-Acetoin <=> (R,R)-Butane-2,3-diol. (R,R)-Butane-2,3-diol + NAD+ <=> (R)-Acetoin + NADH + H+ (R02946, EC 1.1.1.4). Catalysed by meso-butanediol dehydrogenase / (S,S)-butanediol dehydrogenase / diacetyl reductase: LAR_1360.
Diacetyl => (R)-Acetoin. (R)-Acetoin + NAD+ <=> Diacetyl + NADH + H+ (R02855, EC 1.1.1.303). Catalysed by meso-butanediol dehydrogenase / (S,S)-butanediol dehydrogenase / diacetyl reductase: LAR_1360.
Diacetyl => (S)-Acetoin. Diacetyl + NADH + H+ <=> (S)-Acetoin + NAD+ (R09078, EC 1.1.1.304). Catalysed by meso-butanediol dehydrogenase / (S,S)-butanediol dehydrogenase / diacetyl reductase: LAR_1360; meso-butanediol dehydrogenase / (S,S)-butanediol dehydrogenase / diacetyl reductase: LAR_0155.
(S)-Acetoin <=> (S,S)-Butane-2,3-diol. (S,S)-Butane-2,3-diol + NAD+ <=> (S)-Acetoin + NADH + H+ (R03707, EC 1.1.1.76). Catalysed by meso-butanediol dehydrogenase / (S,S)-butanediol dehydrogenase / diacetyl reductase: LAR_1360; meso-butanediol dehydrogenase / (S,S)-butanediol dehydrogenase / diacetyl reductase: LAR_0155.
Butanal => Butanoyl-CoA. Butanal + CoA + NAD+ <=> Butanoyl-CoA + NADH + H+ (R01172, EC 1.2.1.10). Catalysed by acetaldehyde dehydrogenase / alcohol dehydrogenase: LAR_0310.
(S)-3-Hydroxybutanoyl-CoA <=> Acetoacetyl-CoA. (S)-3-Hydroxybutanoyl-CoA + NADP+ <=> Acetoacetyl-CoA + NADPH + H+ (R01976, EC 1.1.1.157). Catalysed by 3-hydroxybutyryl-CoA dehydrogenase: LAR_0097.
meso-2,3-Butanediol <=> (R)-Acetoin. meso-2,3-Butanediol + NAD+ <=> (R)-Acetoin + NADH + H+ (R10505, EC 1.1.1.-). Catalysed by meso-butanediol dehydrogenase / (S,S)-butanediol dehydrogenase / diacetyl reductase: LAR_1360; meso-butanediol dehydrogenase / (S,S)-butanediol dehydrogenase / diacetyl reductase: LAR_0155.

## Compounds on the reference map, across all species
Pyruvate; Acetyl-CoA; L-Glutamate; 2-Oxoglutarate; Succinate; Succinyl-CoA; Fumarate; Methanol; Butanoyl-CoA; Acetoacetate; Acetone; Succinate semialdehyde; Butanoic acid; Acetoacetyl-CoA; 4-Aminobutanoate; (S)-3-Hydroxy-3-methylglutaryl-CoA; (R)-Malate; Diacetyl; (R)-Acetoin; Crotonoyl-CoA; 4-Hydroxybutanoic acid; (R)-3-Hydroxybutanoate; (S)-3-Hydroxybutanoyl-CoA; Maleic acid; Butanal; (S)-Acetoin; Propan-2-ol; Vinylacetyl-CoA; Glutaconyl-1-CoA; Butanoylphosphate; 2-Hydroxyglutarate; (R,R)-Butane-2,3-diol; (S,S)-Butane-2,3-diol; 2-Hydroxyglutaryl-CoA; (R)-3-Hydroxybutanoyl-CoA; (R)-3-((R)-3-Hydroxybutanoyloxy)butanoate; (S)-2-Acetolactate; 1-Butanol; Poly-beta-hydroxybutyrate; 3-Butynoate; 3-Butyn-1-al; 3-Butyn-1-ol; 4-Hydroxybutyryl-CoA; Methyl acetate; meso-2,3-Butanediol; Propane; Butane

This pathway is Butanoate metabolism - Limosilactobacillus reuteri subsp. reuteri JCM 1112.
KEGG pathway lrf00650
Class: Metabolism > Carbohydrate metabolism

## Related pathways
Glycolysis / Gluconeogenesis; Citrate cycle (TCA cycle); Alanine, aspartate and glutamate metabolism; Arginine and proline metabolism; Pyruvate metabolism
